Miscellaneous in Dermacoccus nishinomiyaensis
Subsystem of Dermacoccus_nishinomiyaensis (opencobra/cobratoolbox), a genome-scale metabolic model of Dermacoccus nishinomiyaensis. It holds 3 reactions and 2 genes.

- H2O + CO2 <-> H+ + Bicarbonate in the cytosol. carboxylic acid dissociation, encoded by g.244937.CDS.126.
- H2O + triphosphate(5-) -> H+ + phosphate + Diphosphate in the cytosol. inorganic triphosphatase (EC 3.6.1.25), no gene assigned.
- Hydrogen peroxide + methanol -> 2 H2O + formaldehyde in the cytosol. Peroxidase (multiple substrates) (EC 1.11.1.21, 1.11.1.6, 1.11.1.7), encoded by g.244937.CDS.180.

Genes: g.244937.CDS.126, g.244937.CDS.180